# Cardiolipin Biosynthesis CL(18:2(9Z,12Z)/22:5(7Z,10Z,13Z,16Z,19Z)/20:3(11Z,14Z,17Z)/22:5(4Z,7Z,10Z,13Z,16Z)) (SMP0659320)

Organism: Rattus norvegicus
Category: Metabolite Pathway / Metabolic

## Summary
Cardiolipin (CL) is an important component of the inner mitochondrial membrane where it constitutes about 20% of the total lipid composition. It is essential for the optimal function of numerous enzymes that are involved in mitochondrial energy metabolism (Wikipedia). Cardiolipin biosynthesis occurs mainly in the mitochondria, but there also exists an alternative synthesis route for CDP-diacylglycerol that takes place in the endoplasmic reticulum. This second route may supplement this pathway. All membrane-localized enzymes are coloured dark green in the image. First, dihydroxyacetone phosphate (or glycerone phosphate) from glycolysis is used by the cytosolic enzyme glycerol-3-phosphate dehydrogenase [NAD(+)] to synthesize sn-glycerol 3-phosphate. Second, the mitochondrial outer membrane enzyme glycerol-3-phosphate acyltransferase esterifies an acyl-group to the sn-1 position of sn-glycerol 3-phosphate to form 1-acyl-sn-glycerol 3-phosphate (lysophosphatidic acid or LPA). Third, the enzyme 1-acyl-sn-glycerol-3-phosphate acyltransferase converts LPA into phosphatidic acid (PA or 1,2-diacyl-sn-glycerol 3-phosphate) by esterifying an acyl-group to the sn-2 position of the glycerol backbone. PA is then transferred to the inner mitochondrial membrane to continue cardiolipin synthesis. Fourth, magnesium-dependent phosphatidate cytidylyltransferase catalyzes the conversion of PA into CDP-diacylglycerol. Fifth, CDP-diacylglycerol--glycerol-3-phosphate 3-phosphatidyltransferase synthesizes phosphatidylglycerophosphate (PGP). Sixth, phosphatidylglycerophosphatase and protein-tyrosine phosphatase dephosphorylates PGP to form phosphatidylglycerol (PG). Last, cardiolipin synthase catalyzes the synthesis of cardiolipin by transferring a phosphatidyl group from a second CDP-diacylglycerol to PG. It requires a divalent metal cation cofactor.

## References
PMID 15057822, PMID 22673903, PMID 15489334, PMID 15632090